One subsystem of Unknown_SEED_model (yw595/SEED), a genome-scale metabolic model of Escherichia coli KO11FL: 12 reactions and 11 genes.
The model file names no subsystems; reactions are grouped by the subsystem or pathway that their identifiers have in BiGG, VMH, KEGG or MetaCyc, so a group may be only a fragment of its pathway.

1. ATP:pyridoxal 5'-phosphotransferase, EC 2.7.1.35
   ATP + Pyridoxal <-> ADP + Pyridoxal phosphate  (cytosol)
   Genes: (peg.4321) or (peg.2550)

2. Pyridoxine 5-phosphate:oxygen oxidoreductase (deaminating), EC 1.4.3.5
   O2 + Pyridoxine phosphate <-> Pyridoxal phosphate + H2O2  (cytosol)
   Genes: peg.4319

3. Pyridoxamine-5'-phosphate:oxygen oxidoreductase (deaminating), EC 1.4.3.5
   H2O + O2 + Pyridoxamine phosphate <-> NH3 + Pyridoxal phosphate + H2O2  (cytosol)
   Genes: peg.4319

4. D-erythrose 4-phosphate:NAD+ oxidoreductase, EC 1.2.1.72
   H2O + NAD + D-Erythrose4-phosphate <-> NADH + 2 H+ + 4-Phosphoerythronate  (cytosol)
   Genes: (peg.1289) or (peg.2334 and peg.932)

5. 4-phospho-D-erythronate:NAD+ 2-oxidoreductase, EC 1.1.1.290
   NAD + 4-Phosphoerythronate <-> NADH + H+ + 2-Oxo-3-hydroxy-4-phosphobutanoate  (cytosol)
   Genes: peg.119

6. O-Phospho-4-hydroxy-L-threonine:2-oxoglutarate aminotransferase, EC 2.6.1.52
   2-Oxoglutarate + 4-(Phosphonooxy)-threonine <-> L-Glutamate + 2-Oxo-3-hydroxy-4-phosphobutanoate  (cytosol)
   Genes: peg.5036

7. ATP:pyridoxal 5'-phosphotransferase, EC 2.7.1.35
   ATP + PM <-> ADP + Pyridoxamine phosphate  (cytosol)
   Genes: (peg.4321) or (peg.2550)

8. ATP:pyridoxal 5'-phosphotransferase, EC 2.7.1.-, 2.7.1.35
   ATP + Pyridoxol <-> ADP + Pyridoxine phosphate  (cytosol)
   Genes: (peg.4321) or (peg.2550)

9. pyridoxine 5'-phosphate synthase, EC 2.6.99.2
   1-deoxy-D-xylulose5-phosphate + 3-Amino-2-oxopropyl phosphate <-> 2 H2O + Phosphate + 2 H+ + Pyridoxine phosphate  (cytosol)
   Genes: peg.3302

10. O-Phospho-4-hydroxy-L-threonine phospho-lyase (adding water), EC 4.2.3.1
   H2O + 4-(Phosphonooxy)-threonine <-> Phosphate + H+ + 4-Hydroxy-L-threonine  (cytosol)
   Genes: peg.4373

11. NAD-dependent threonine 4-phosphate dehydrogenase, EC 1.1.1.262
   NAD + 4-(Phosphonooxy)-threonine <-> NADH + H+ + 2-Amino-3-oxo-4-phosphonooxybutyrate  (cytosol)
   Genes: peg.1674

12. rxn05116
   H+ + 2-Amino-3-oxo-4-phosphonooxybutyrate <-> CO2 + 3-Amino-2-oxopropyl phosphate  (cytosol)
   Genes: none (spontaneous)

Genes: peg.4321, peg.2550, peg.1289, peg.2334, peg.932, peg.4319, peg.5036, peg.3302, peg.4373, peg.1674, peg.119

Subsystem: Vitamin B6 metabolism